One subsystem of Path2Models BMID000000142844, a genome-scale metabolic model of Escherichia coli Xuzhou21: 33 reactions and 46 genes.
The model assigns no subsystems; reactions are grouped by the KEGG pathway of their KEGG reaction, so a group may be only a fragment of its pathway. Arrows are two-way because the pipeline did not curate directions.

- D-fructofuranose 1,6-bisphosphate(4-) ⇌ D-glyceraldehyde 3-phosphate + glycerone phosphate in the intracellular. D-fructose-1,6-bisphosphate D-glyceraldehyde-3-phosphate-lyase (glycerone-phosphate-forming) (EC 4.1.2.13), encoded by CDCO157_2677 or CDCO157_3547 or CDCO157_4753.
- glycerone phosphate ⇌ D-glyceraldehyde 3-phosphate in the intracellular. D-glyceraldehyde-3-phosphate aldose-ketose-isomerase (EC 5.3.1.1), encoded by CDCO157_4584.
- D-glyceraldehyde + glycerone phosphate ⇌ D-fructofuranose 1-phosphate(2-) in the intracellular. D-Fructose 1-phosphate D-glyceraldehyde-3-phosphate-lyase (EC 4.1.2.13), encoded by CDCO157_2677 or CDCO157_3547 or CDCO157_4753.
- 2 H(+) + Protein histidine + D-fructofuranose 1-phosphate(2-) ⇌ beta-D-fructofuranose + Protein N(pi)-phospho-L-histidine in the intracellular. Protein-N(pai)-phosphohistidine:sugar N(pai)-phosphotransferase (EC 2.7.1.69), encoded by CDCO157_2822 or CDCO157_2824.
- 2 H(+) + Protein histidine + D-sorbitol-6-phosphate ⇌ D-mannitol + Protein N(pi)-phospho-L-histidine in the intracellular. Protein-N(pai)-phosphohistidine:sugar N(pai)-phosphotransferase (EC 2.7.1.69), encoded by CDCO157_3559 or CDCO157_3560 or CDCO157_4212.
- 2 H(+) + D-mannopyranose 6-phosphate(2-) + Protein histidine ⇌ D-mannopyranose + Protein N(pi)-phospho-L-histidine in the intracellular. Protein-N(pai)-phosphohistidine:sugar N(pai)-phosphotransferase (EC 2.7.1.69), encoded by CDCO157_2361 or CDCO157_2362 or CDCO157_2363.
- 2 H(+) + D-glucitol 6-phosphate + Protein histidine ⇌ D-glucitol + Protein N(pi)-phospho-L-histidine in the intracellular. Protein-N(pai)-phosphohistidine:sugar N(pai)-phosphotransferase (EC 2.7.1.69), encoded by CDCO157_3320.
- 2 H(+) + Protein histidine + L-sorbose 1-phosphate ⇌ L-sorbopyranose + Protein N(pi)-phospho-L-histidine in the intracellular. Protein-N(pai)-phosphohistidine:sugar N(pai)-phosphotransferase (EC 2.7.1.69), encoded by CDCO157_4682A or CDCO157_4683 or CDCO157_4684 or CDCO157_4685.
- H(+) + D-mannopyranose 6-phosphate(2-) + ADP ⇌ D-mannopyranose + ATP in the intracellular. ATP:D-mannose 6-phosphotransferase (EC 2.7.1.1, 2.7.1.7), encoded by CDCO157_2361 or CDCO157_2362 or CDCO157_2363.
- alpha-D-glucose ⇌ beta-D-fructofuranose in the intracellular. alpha-D-Glucose aldose-ketose-isomerase (EC 5.3.1.5), encoded by CDCO157_4185.
- H(+) + ADP + beta-D-fructofuranose 6-phosphate(2-) ⇌ beta-D-fructofuranose + ATP in the intracellular. ATP:D-fructose 6-phosphotransferase (EC 2.7.1.1, 2.7.1.4), encoded by CDCO157_0433 or CDCO157_3006.
- H(+) + ADP + D-fructofuranose 1-phosphate(2-) ⇌ beta-D-fructofuranose + ATP in the intracellular. ATP:D-fructose 1-phosphotransferase (EC 2.7.1.3), encoded by CDCO157_2822 or CDCO157_2824.
- H(+) + D-fructofuranose 1,6-bisphosphate(4-) + ADP ⇌ ATP + D-fructofuranose 1-phosphate(2-) in the intracellular. ATP:D-fructose-1-phosphate 6-phosphotransferase (EC 2.7.1.56), encoded by CDCO157_2823.
- (S)-lactaldehyde + glycerone phosphate ⇌ L-rhamnulose 1-phosphate(2-) in the intracellular. L-Rhamnulose-1-phosphate lactaldehyde-lyase (EC 4.1.2.19), encoded by CDCO157_4568.
- H(+) + L-rhamnulose 1-phosphate(2-) + ADP ⇌ L-rhamnulose + ATP in the intracellular. ATP:L-rhamnulose 1-phosphotransferase (EC 2.7.1.5), encoded by CDCO157_4570.
- L-rhamnulose ⇌ L-rhamnopyranose in the intracellular. L-Rhamnose ketol-isomerase (EC 5.3.1.14), encoded by CDCO157_4569.
- (S)-lactaldehyde + glycerone phosphate ⇌ L-fuculose 1-phosphate(2-) in the intracellular. L-Fuculose-1-phosphate lactaldehyde-lyase (EC 4.1.2.17), encoded by CDCO157_3415.
- H(+) + L-fuculose 1-phosphate(2-) + ADP ⇌ L-fuculose + ATP in the intracellular. ATP:L-fuculose 1-phosphotransferase (EC 2.7.1.51), encoded by CDCO157_3418.
- L-fuculose ⇌ L-fucose in the intracellular. L-fucose aldose-ketose-isomerase (EC 5.3.1.25, 5.3.1.3), encoded by CDCO157_3417.
- H(+) + D-fructofuranose 1,6-bisphosphate(4-) + ADP ⇌ ATP + beta-D-fructofuranose 6-phosphate(2-) in the intracellular. ATP:D-fructose-6-phosphate 1-phosphotransferase (EC 2.7.1.11), encoded by CDCO157_2263 or CDCO157_4580 or CDCO157_4590 or CDCO157_4895.
- H2O + D-fructofuranose 1,6-bisphosphate(4-) ⇌ beta-D-fructofuranose 6-phosphate(2-) + phosphate in the intracellular. D-Fructose-1,6-bisphosphate 1-phosphohydrolase (EC 3.1.3.11), encoded by CDCO157_4590 or CDCO157_4895 or CDCO157_2263 or CDCO157_4580.
- H(+) + NADH(2-) + beta-D-fructofuranose 6-phosphate(2-) ⇌ NAD(+) + D-sorbitol-6-phosphate in the intracellular. D-Mannitol-1-phosphate:NAD+ 5-oxidoreductase (EC 1.1.1.140, 1.1.1.17), encoded by CDCO157_4213.
- H(+) + NADH(2-) + beta-D-fructofuranose 6-phosphate(2-) ⇌ D-glucitol 6-phosphate + NAD(+) in the intracellular. D-sorbitol-6-phosphate:NAD 2-oxidoreductase (EC 1.1.1.140), encoded by CDCO157_3321 or CDCO157_4686.
- beta-D-fructofuranose 6-phosphate(2-) ⇌ D-mannopyranose 6-phosphate(2-) in the intracellular. D-mannose-6-phosphate aldose-ketose-isomerase (EC 5.3.1.8), encoded by CDCO157_2156.
- alpha-D-mannose 1-phosphate(2-) ⇌ D-mannopyranose 6-phosphate(2-) in the intracellular. D-mannose 6-phosphate 1,6-phosphomutase (EC 5.4.2.8), encoded by CDCO157_2614 or CDCO157_2633.
- H(+) + D-fructofuranose 1,6-bisphosphate(4-) + phosphate ⇌ diphosphate(3-) + beta-D-fructofuranose 6-phosphate(2-) in the intracellular. diphosphate:D-fructose-6-phosphate 1-phosphotransferase (EC 2.7.1.90), encoded by CDCO157_2263 or CDCO157_4580 or CDCO157_4590 or CDCO157_4895.
- H(+) + GTP + alpha-D-mannose 1-phosphate(2-) ⇌ diphosphate(3-) + GDP-alpha-D-mannose in the intracellular. GTP:alpha-D-mannose-1-phosphate guanylyltransferase (EC 2.7.7.13), encoded by CDCO157_2615 or CDCO157_2634.
- H2O + GDP-4-dehydro-6-deoxy-alpha-D-mannose(2-) ⇌ GDP-alpha-D-mannose in the intracellular. GDP-mannose 4,6-hydro-lyase (GDP-4-dehydro-6-deoxy-D-mannose-forming) (EC 4.2.1.47), encoded by CDCO157_2618 or CDCO157_2638.
- H(+) + GDP-alpha-D-mannose + phosphate ⇌ H(+) + GDP(2-) + alpha-D-mannose 1-phosphate(2-) in the intracellular. GDP:D-mannose-1-phosphate guanylyltransferase (EC 2.7.7.22), encoded by CDCO157_2615 or CDCO157_2634.
- H(+) + GDP-4-dehydro-6-deoxy-alpha-D-mannose(2-) + NADPH ⇌ GDP-beta-L-fucose(2-) + NADP(+) in the intracellular. GDP-L-fucose:NADP+ 4-oxidoreductase (3,5-epimerizing) (EC 1.1.1.271), encoded by CDCO157_2617 or CDCO157_2637.
- pyruvate + (S)-lactaldehyde ⇌ 2-dehydro-3-deoxy-L-rhamnonate in the intracellular. R02261 (EC 4.1.2.-), encoded by CDCO157_2894.
- H2O + 2-dehydro-3-deoxy-L-rhamnonate ⇌ L-rhamnonate in the intracellular. L-Rhamnonate hydro-lyase (EC 4.2.1.90), encoded by CDCO157_2898.
- 2-(alpha-D-mannosyl)-D-glycerate + phosphate ⇌ 2-(alpha-D-mannosyl)-3-phosphonatoglycerate(3-) + H2O in the intracellular. alpha-D-mannosyl-3-phosphoglycerate phosphohydrolase (EC 3.1.3.70), encoded by CDCO157_2487.

Subsystem: Fructose and mannose metabolism